AGORA2 Sarcina nov ERR1022421: Nucleotide salvage pathway
Organism: Sarcina nov ERR1022421
4 reactions and 7 genes.

- Adenine + 5-Phospho-alpha-D-ribose 1-diphosphate => AMP + Diphosphate in the cytosol. Adenine Phosphoribosyltransferase (EC 2.4.2.7, 2.4.2.8), encoded by ERR1022421.contigs.RAST.CDS.6273.
- Guanine + 5-Phospho-alpha-D-ribose 1-diphosphate => GMP + Diphosphate in the cytosol. Guanine Phosphoribosyltransferase (EC 2.4.2.22, 2.4.2.7, 2.4.2.8), encoded by ERR1022421.contigs.RAST.CDS.1309 or ERR1022421.contigs.RAST.CDS.6299 or ERR1022421.contigs.RAST.CDS.2857.
- Hypoxanthine + 5-Phospho-alpha-D-ribose 1-diphosphate => IMP + Diphosphate in the cytosol. Hypoxanthine Phosphoribosyltransferase (Hypoxanthine) (EC 2.4.2.8), encoded by ERR1022421.contigs.RAST.CDS.1309 or ERR1022421.contigs.RAST.CDS.6299 or ERR1022421.contigs.RAST.CDS.2857.
- 5-Phospho-alpha-D-ribose 1-diphosphate + uracil => Diphosphate + UMP in the cytosol. uracil phosphoribosyltransferase (EC 2.4.2.9), encoded by (ERR1022421.contigs.RAST.CDS.2651 or ERR1022421.contigs.RAST.CDS.4212 or ERR1022421.contigs.RAST.CDS.6112) and ERR1022421.contigs.RAST.CDS.6112.

Genes: ERR1022421.contigs.RAST.CDS.6273, ERR1022421.contigs.RAST.CDS.1309, ERR1022421.contigs.RAST.CDS.6299, ERR1022421.contigs.RAST.CDS.2857, ERR1022421.contigs.RAST.CDS.2651, ERR1022421.contigs.RAST.CDS.4212, ERR1022421.contigs.RAST.CDS.6112